One subsystem of OptFlux repository model iLB1027_lipid, a genome-scale metabolic model of an organism that the file does not name: 3 reactions and 3 genes.
The model file names no subsystems; reactions are grouped by the subsystem or pathway that their identifiers have in BiGG, VMH, KEGG or MetaCyc, so a group may be only a fragment of its pathway.

1. dihydropteroate synthetase
   2-Amino-7,8-dihydro-4-hydroxy-6-(diphosphooxymethyl)pteridine + 4-Aminobenzoate → Diphosphate + Dihydropteroate  (cytoplasm)
   Genes: G_311925

2. 5,6,7,8-Tetrahydrofolate:NAD+ oxidoreductase, EC 1.5.1.3
   2 H+ + 2 NADH + Folate → 2 NAD+ + 5,6,7,8-Tetrahydrofolate  (cytoplasm)
   Genes: G_310971 or G_300412

3. 5,6,7,8-Tetrahydrofolate:NADP+ oxidoreductase, EC 1.5.1.3
   2 H+ + Folate + 2 NADPH → 2 NADP+ + 5,6,7,8-Tetrahydrofolate  (cytoplasm)
   Genes: G_310971 or G_300412

Genes: G_311925, G_310971, G_300412

Subsystem: Folate biosynthesis